One subsystem of AGORA2 Escherichia coli 2735000, a genome-scale metabolic model of Escherichia coli 2735000, version 2.01: 28 reactions and 17 genes.

- 2-Octaprenyl-3-methyl-6-methoxy-1,4-benzoquinone + Nicotinamide adenine dinucleotide phosphate - reduced + O2 → Water + Nicotinamide adenine dinucleotide phosphate + 2-Octaprenyl-3-methyl-5-hydroxy-6-methoxy-1,4-benzoquinone in the cytosol. oxidoreductase (EC 1.14.13.-), encoded by 1116008.3.644_16.peg.
- S-Adenosyl-L-methionine + 2-Octaprenyl-3-methyl-5-hydroxy-6-methoxy-1,4-benzoquinone ⇌ S-Adenosyl-L-homocysteine + Ubiquinone-8 in the cytosol. 3-demethylubiquinone-9 3-o-methyltransferase (EC 2.1.1.64), encoded by 1116008.3.2414_11.peg or 1116008.3.2414_11.peg.
- S-Adenosyl-L-homocysteine + Menaquinol 7 + Nicotinamide adenine dinucleotide phosphate → 2-Demethylmenaquinone 7 + S-Adenosyl-L-methionine + Nicotinamide adenine dinucleotide phosphate - reduced in the cytosol. S-adenosylmethione,2-demthylmenaquinone methyltransferase (menaquinone 7), no gene assigned.
- 2-Demethylmenaquinone 7 + Carbon dioxide + Nicotinamide adenine dinucleotide - reduced + Diphosphate → 1,4-Dihydroxy-2-naphthoate + all-trans-Heptaprenyl diphosphate + Nicotinamide adenine dinucleotide in the cytosol. 1,4-dihydroxy-2-naphthoate polyprenyltransferase (EC 2.5.1.74), no gene assigned.
- 1,4-Dihydroxy-2-naphthoate + all-trans-Octaprenyl diphosphate → 2-Demethylmenaquinone 8 + Carbon dioxide + proton + Diphosphate in the cytosol. 1,4-dihydroxy-2-naphthoate octaprenyltransferase, encoded by 1116008.3.4315.peg.
- 2-Demethylmenaquinone 8 + S-Adenosyl-L-methionine ⇌ S-Adenosyl-L-homocysteine + proton + Menaquinone 8 in the cytosol. S-adenosylmethione:2-demthylmenaquinone methyltransferase (menaquinone 8), encoded by 1116008.3.4174.peg.
- 1,4-Dihydroxy-2-naphthoate + proton + all-trans-Octaprenyl diphosphate → 2-Demethylmenaquinol 8 + Carbon dioxide + Diphosphate in the cytosol. 1,4-dihydroxy-2-naphthoate octaprenyltransferase (EC 2.5.1.74), no gene assigned.
- 2-Demethylmenaquinol 8 + S-Adenosyl-L-methionine → S-Adenosyl-L-homocysteine + proton + Menaquinol 8 in the cytosol. S-adenosylmethione:2-demthylmenaquinole methyltransferase (menaquinone 8) (EC 2.1.1.163), no gene assigned.
- 2-Octaprenyl-3-methyl-5-hydroxy-6-methoxy-1,4-benzoquinol + S-Adenosyl-L-methionine → S-Adenosyl-L-homocysteine + proton + Ubiquinol-8 in the cytosol. 3-Dimethylubiquinonol 3-methyltransferase (EC 2.1.1.64), no gene assigned.
- 2-Octaprenyl-6-hydroxyphenol + S-Adenosyl-L-methionine → 2-Octaprenyl-6-methoxyphenol + S-Adenosyl-L-homocysteine + proton in the cytosol. 2-octaprenyl-6-hydroxyphenol methylase (EC 2.1.1.222, 2.1.1.64), encoded by 1116008.3.2414_11.peg or 1116008.3.2414_11.peg.
- 2-Octaprenyl-6-methoxyphenol + O2 → 2-Octaprenyl-6-methoxy-1,4-benzoquinone + Water in the cytosol. 2-octaprenyl-6-methoxyphenol hydroxylase (EC 1.14.13.-), encoded by 1116008.3.3086.peg.
- 2-Octaprenyl-6-methoxyphenol + 2 ATP + 3 Water + Nicotinamide adenine dinucleotide → 2-Octaprenyl-6-methoxy-1,4-benzoquinol + 2 ADP + 3 proton + Nicotinamide adenine dinucleotide - reduced + 2 hydrogenphosphate in the cytosol. 2-octaprenyl-6-methoxyphenol hydroxylase (anaerobic) (EC 1.14.13.-), no gene assigned.
- 2-Octaprenyl-6-methoxy-1,4-benzoquinol + S-Adenosyl-L-methionine → 2-Octaprenyl-3-methyl-6-methoxy- 1,4-benzoquinol + S-Adenosyl-L-homocysteine + proton in the cytosol. 2-Octaprenyl-6-methoxy-benzoquinol methylase (EC 2.1.1.201), no gene assigned.
- 2-Octaprenyl-3-methyl-6-methoxy- 1,4-benzoquinol + 2 ATP + 3 Water + Nicotinamide adenine dinucleotide → 2-Octaprenyl-3-methyl-5-hydroxy-6-methoxy-1,4-benzoquinol + 2 ADP + 3 proton + Nicotinamide adenine dinucleotide - reduced + 2 hydrogenphosphate in the cytosol. 2-Octaprenyl-3-methyl-6-methoxy-1,4-benzoquinol hydroxylase (anaerobic) (EC 1.14.13.-), no gene assigned.
- chorismate → 4-hydroxybenzoate + Pyruvate in the cytosol. Chorismate pyruvate lyase (EC 4.1.3.40), encoded by 1116008.3.4423_1.peg.
- 4-hydroxybenzoate + all-trans-Octaprenyl diphosphate → 3-Octaprenyl-4-hydroxybenzoate + Diphosphate in the cytosol. Hydroxybenzoate octaprenyltransferase (EC 2.5.1.39), encoded by 1116008.3.4424_4.peg.
- 3-Octaprenyl-4-hydroxybenzoate + proton → 2-Octaprenylphenol + Carbon dioxide in the cytosol. Octaprenyl-hydroxybenzoate decarboxylase (EC 4.1.1.-), encoded by 1116008.3.4182_6.peg.
- 2-Octaprenylphenol + proton + Nicotinamide adenine dinucleotide phosphate - reduced + O2 → 2-Octaprenyl-6-hydroxyphenol + Water + Nicotinamide adenine dinucleotide phosphate in the cytosol. R04987 (EC 1.14.13.-), encoded by 1116008.3.3085.peg.
- 2-Octaprenylphenol + 2 ATP + 3 Water + Nicotinamide adenine dinucleotide → 2-Octaprenyl-6-hydroxyphenol + 2 ADP + 3 proton + Nicotinamide adenine dinucleotide - reduced + 2 hydrogenphosphate in the cytosol. 2-Octaprenylphenol hydroxylase (anaerobic), no gene assigned.
- 2-Oxoglutarate + proton + Isochorismate ⇌ 2-Succinyl-6-hydroxy-2,4-cyclohexadiene-1-carboxylate + Carbon dioxide + Pyruvate in the cytosol. 2 succinyl 6 hydroxy 2 4 cyclohexadiene 1 carboxylate synthase (EC 4.2.99.20, 2.2.1.9), no gene assigned.
- 2-Succinyl-6-hydroxy-2,4-cyclohexadiene-1-carboxylate → Water + o-Succinylbenzoate in the cytosol. O-succinylbenzoate-CoA synthase (EC 4.2.1.-), encoded by 1116008.3.2441.peg.
- ATP + Coenzyme A + o-Succinylbenzoate → AMP + Diphosphate + O-Succinylbenzoyl-CoA in the cytosol. o-succinylbenzoate-CoA ligase (EC 6.2.1.26), encoded by 1116008.3.2440.peg.
- proton + O-Succinylbenzoyl-CoA → 1,4-Dihydroxy-2-naphthoyl-CoA + Water in the cytosol. 1,4-dihydroxy-2-naphthoyl-CoA synthase, encoded by EC2735000_RS12585.
- 1,4-Dihydroxy-2-naphthoyl-CoA + Water → Coenzyme A + 1,4-Dihydroxy-2-naphthoate + proton in the cytosol. 1,4-dihydroxy-2-naphthoyl-CoA hydrolase, encoded by 1116008.3.1828.peg.
- O-Succinylbenzoyl-CoA → Coenzyme A + 1,4-Dihydroxy-2-naphthoate in the cytosol. naphthoate synthase (EC 4.1.3.36), encoded by 1116008.3.2442.peg.
- chorismate ⇌ Isochorismate in the cytosol. isochorismate synthase (EC 5.4.99.6), encoded by 1116008.3.2445.peg.
- 2-Oxoglutarate + proton + Isochorismate → 2-Succinyl-5-enolpyruvyl-6-hydroxy-3-cyclohexene-1-carboxylate + Carbon dioxide in the cytosol. 2-succinyl-5-enolpyruvyl-6-hydroxy-3-cyclohexene-1-carboxylic-acid synthase (EC 2.2.1.9), encoded by 1116008.3.2444.peg.
- 2-Succinyl-5-enolpyruvyl-6-hydroxy-3-cyclohexene-1-carboxylate → 2-Succinyl-6-hydroxy-2,4-cyclohexadiene-1-carboxylate + Pyruvate in the cytosol. 2-succinyl-6-hydroxy-2,4-cyclohexadiene-1-carboxylate synthase (EC 4.2.99.20), encoded by 1116008.3.2443.peg.

Genes: 1116008.3.644_16.peg, 1116008.3.3086.peg, 1116008.3.4174.peg, 1116008.3.4423_1.peg, 1116008.3.4315.peg, EC2735000_RS12585, 1116008.3.2414_11.peg, 1116008.3.4424_4.peg, 1116008.3.2445.peg, 1116008.3.1828.peg, 1116008.3.3085.peg, 1116008.3.2442.peg, 1116008.3.4182_6.peg, 1116008.3.2444.peg, 1116008.3.2443.peg, 1116008.3.2440.peg, 1116008.3.2441.peg

Subsystem: Ubiquinone and other terpenoid-quinone biosynthesis